Pathway: Terpenoid backbone biosynthesis - Enterobacter hormaechei CAV1176
KEGG pathway ehm00900
Organism: Enterobacter hormaechei CAV1176 (Prokaryotes > Bacteria > Enterobacteria > Enterobacter)
Projected from a reference pathway through KEGG orthologs, so not all of it need apply to this organism.
Class: Metabolism > Metabolism of terpenoids and polyketides

Terpenoids, also known as isoprenoids, are a large class of natural products consisting of isoprene (C5) units. There are two biosynthetic pathways, the mevalonate pathway and the non-mevalonate pathway or the MEP/DOXP pathway, for the terpenoid building blocks: isopentenyl diphosphate (IPP) and dimethylallyl diphosphate (DMAPP). The action of prenyltransferases then generates higher-order building blocks: geranyl diphosphate (GPP), farsenyl diphosphate (FPP), and geranylgeranyl diphosphate (GGPP), which are the precursors of monoterpenoids (C10), sesquiterpenoids (C15), and diterpenoids (C20), respectively. Condensation of these building blocks gives rise to the precursors of sterols (C30) and carotenoids (C40). The MEP/DOXP pathway is absent in higher animals and fungi, but in green plants the MEP/DOXP and mevalonate pathways co-exist in separate cellular compartments. The MEP/DOXP pathway, operating in the plastids, is responsible for the formation of essential oil monoterpenes and linalyl acetate, some sesquiterpenes, diterpenes, and carotenoids and phytol. The mevalonate pathway, operating in the cytosol, gives rise to triterpenes, sterols, and most sesquiterpenes.

C5 isoprenoid biosynthesis, non-mevalonate pathway (module M00096, complete in this genome)
1) D-Glyceraldehyde 3-phosphate + Pyruvate <=> 1-Deoxy-D-xylulose 5-phosphate. Pyruvate + D-Glyceraldehyde 3-phosphate <=> 1-Deoxy-D-xylulose 5-phosphate + CO2 (R05636, EC 2.2.1.7). Catalysed by 1-deoxy-D-xylulose-5-phosphate synthase: AB284_20125.
2) 1-Deoxy-D-xylulose 5-phosphate => 2-C-Methyl-D-erythritol 4-phosphate. 2-C-Methyl-D-erythritol 4-phosphate + NADP+ <=> 1-Deoxy-D-xylulose 5-phosphate + NADPH + H+ (R05688, EC 1.1.1.267). Catalysed by 1-deoxy-D-xylulose-5-phosphate reductoisomerase: AB284_20870.
3) 2-C-Methyl-D-erythritol 4-phosphate => 4-(Cytidine 5'-diphospho)-2-C-methyl-D-erythritol. 2-C-Methyl-D-erythritol 4-phosphate + CTP <=> 4-(Cytidine 5'-diphospho)-2-C-methyl-D-erythritol + Diphosphate (R05633, EC 2.7.7.60). Catalysed by 2-C-methyl-D-erythritol 4-phosphate cytidylyltransferase: AB284_07950.
4) 4-(Cytidine 5'-diphospho)-2-C-methyl-D-erythritol => 2-Phospho-4-(cytidine 5'-diphospho)-2-C-methyl-D-erythritol. 4-(Cytidine 5'-diphospho)-2-C-methyl-D-erythritol + ATP <=> 2-Phospho-4-(cytidine 5'-diphospho)-2-C-methyl-D-erythritol + ADP (R05634, EC 2.7.1.148). Catalysed by 4-diphosphocytidyl-2-C-methyl-D-erythritol kinase: AB284_12710.
5) 2-Phospho-4-(cytidine 5'-diphospho)-2-C-methyl-D-erythritol => 2-C-Methyl-D-erythritol 2,4-cyclodiphosphate. 2-Phospho-4-(cytidine 5'-diphospho)-2-C-methyl-D-erythritol <=> 2-C-Methyl-D-erythritol 2,4-cyclodiphosphate + CMP (R05637, EC 4.6.1.12). Catalysed by 2-C-methyl-D-erythritol 2,4-cyclodiphosphate synthase: ispF (AB284_07955).
6) 2-C-Methyl-D-erythritol 2,4-cyclodiphosphate => 1-Hydroxy-2-methyl-2-butenyl 4-diphosphate. 2-C-Methyl-D-erythritol 2,4-cyclodiphosphate + 2 Reduced ferredoxin <=> 1-Hydroxy-2-methyl-2-butenyl 4-diphosphate + H2O + 2 Oxidized ferredoxin (R08689, EC 1.17.7.1). Catalysed by (E)-4-hydroxy-3-methylbut-2-enyl-diphosphate synthase: AB284_09220. Alternatively: 1-Hydroxy-2-methyl-2-butenyl 4-diphosphate + H2O + Oxidized flavodoxin <=> 2-C-Methyl-D-erythritol 2,4-cyclodiphosphate + Reduced flavodoxin (R10859, EC 1.17.7.3). Catalysed by (E)-4-hydroxy-3-methylbut-2-enyl-diphosphate synthase: AB284_09220.
7) 1-Hydroxy-2-methyl-2-butenyl 4-diphosphate => Isopentenyl diphosphate. 1-Hydroxy-2-methyl-2-butenyl 4-diphosphate + 2 Reduced ferredoxin + 2 H+ <=> Isopentenyl diphosphate + 2 Oxidized ferredoxin + H2O (R05884, EC 1.17.7.4). Catalysed by 4-hydroxy-3-methylbut-2-en-1-yl diphosphate reductase: ispH (AB284_21580).
8) Isopentenyl diphosphate <=> Dimethylallyl diphosphate (R01123, EC 5.3.3.2). Catalysed by isopentenyl-diphosphate Delta-isomerase: AB284_07360.

C10-C20 isoprenoid biosynthesis, bacteria (module M00364, complete in this genome)
1) Dimethylallyl diphosphate + Isopentenyl diphosphate => Geranyl diphosphate. Dimethylallyl diphosphate + Isopentenyl diphosphate <=> Diphosphate + Geranyl diphosphate (R01658, EC 2.5.1.1). Catalysed by farnesyl diphosphate synthase: AB284_20120.
2) Geranyl diphosphate + Isopentenyl diphosphate => trans,trans-Farnesyl diphosphate. Geranyl diphosphate + Isopentenyl diphosphate <=> Diphosphate + trans,trans-Farnesyl diphosphate (R02003, EC 2.5.1.10). Catalysed by farnesyl diphosphate synthase: AB284_20120.
3) trans,trans-Farnesyl diphosphate + Isopentenyl diphosphate => Geranylgeranyl diphosphate. Reaction R02061. No gene is listed for this step.

Further reactions
  Acetyl-CoA <=> Acetoacetyl-CoA. 2 Acetyl-CoA <=> CoA + Acetoacetyl-CoA (R00238, EC 2.3.1.9). Catalysed by acetyl-CoA C-acetyltransferase: AB284_07505.
  trans-Anhydromevalonate 5-phosphate => Isopentenyl phosphate. trans-Anhydromevalonate 5-phosphate <=> Isopentenyl phosphate + CO2 (R12895, EC 4.1.1.126). Catalysed by flavin prenyltransferase: AB284_08005, AB284_09925.
  1-Hydroxy-2-methyl-2-butenyl 4-diphosphate => Dimethylallyl diphosphate. Dimethylallyl diphosphate + 2 Oxidized ferredoxin + H2O <=> 1-Hydroxy-2-methyl-2-butenyl 4-diphosphate + 2 Reduced ferredoxin + 2 H+ (R08210, EC 1.17.7.4). Catalysed by 4-hydroxy-3-methylbut-2-en-1-yl diphosphate reductase: ispH.
  trans,trans-Farnesyl diphosphate => di-trans,poly-cis-Undecaprenyl diphosphate. trans,trans-Farnesyl diphosphate + 8 Isopentenyl diphosphate <=> di-trans,poly-cis-Undecaprenyl diphosphate + 8 Diphosphate (R06447, EC 2.5.1.31). Catalysed by undecaprenyl diphosphate synthase: AB284_20865.
  trans,trans-Farnesyl diphosphate => all-trans-Octaprenyl diphosphate. trans,trans-Farnesyl diphosphate + 5 Isopentenyl diphosphate <=> all-trans-Octaprenyl diphosphate + 5 Diphosphate (R09248, EC 2.5.1.90). Catalysed by octaprenyl-diphosphate synthase: AB284_05395.

Compounds on the reference map, across all species
Pyruvate; Acetyl-CoA; D-Glyceraldehyde 3-phosphate; Isopentenyl diphosphate; Dimethylallyl diphosphate; Acetoacetyl-CoA; Geranyl diphosphate; Geranylgeranyl diphosphate; (S)-3-Hydroxy-3-methylglutaryl-CoA; (R)-Mevalonate; trans,trans-Farnesyl diphosphate; (R)-5-Phosphomevalonate; (2E,6E)-Farnesol; (R)-5-Diphosphomevalonate; all-trans-Hexaprenyl diphosphate; cis-1,4-Polyisoprene; 2-trans,6-trans-Farnesal; all-trans-Nonaprenyl diphosphate; all-trans-Octaprenyl diphosphate; all-trans-Heptaprenyl diphosphate; all-trans-Pentaprenyl diphosphate; Protein C-terminal S-farnesyl-L-cysteine; di-trans,poly-cis-Undecaprenyl diphosphate; Protein C-terminal S-farnesyl-L-cysteine methyl ester; Phytyl diphosphate; ditrans,polycis-Polyprenyl diphosphate; Polyprenol; 2-C-Methyl-D-erythritol 4-phosphate; 4-(Cytidine 5'-diphospho)-2-C-methyl-D-erythritol; 2-Phospho-4-(cytidine 5'-diphospho)-2-C-methyl-D-erythritol; 1-Deoxy-D-xylulose 5-phosphate; 2-C-Methyl-D-erythritol 2,4-cyclodiphosphate; 1-Hydroxy-2-methyl-2-butenyl 4-diphosphate; Isoprene; 2-cis,6-trans-Farnesyl diphosphate; all-trans-Decaprenyl diphosphate; trans,octacis-Decaprenyl diphosphate; Farnesylcysteine; 2-cis,6-cis-Farnesyl diphosphate; tritrans,heptacis-Undecaprenyl diphosphate; trans,polycis-Polyprenyl diphosphate; S-Farnesyl protein; trans,trans-Farnesyl phosphate; Isopentenyl phosphate; (R)-Mevalonate 3-phosphate; (R)-Mevalonate 3,5-bisphosphate; trans-Anhydromevalonate 5-phosphate

Modules complete in this genome
  C10-C20 isoprenoid biosynthesis, bacteria (M00364)
  C5 isoprenoid biosynthesis, non-mevalonate pathway (M00096)

Related pathways
  Glycolysis / Gluconeogenesis; Ubiquinone and other terpenoid-quinone biosynthesis; Cysteine and methionine metabolism
